Galactose metabolism in Saccharomyces cerevisiae
Subsystem of yeast_1 (YeastsModels), a genome-scale metabolic model of Saccharomyces cerevisiae. It holds 20 reactions.

- Melibiose + H2O <=> D-Galactose + D-Glucose in the cytoplasm. alpha-D-glucoside glucohydrase (EC 3.2.1.20), no gene assigned.
- Epimelibiose + H2O <=> D-Galactose + D-Mannose in the cytoplasm. Epimelibiose galactohydrolase, no gene assigned.
- 1-alpha-D-Galactosyl-myo-inositol + H2O <=> D-Galactose + myo-Inositol in the cytoplasm. 1-alpha-D-Galactosyl-myo-inositol galactohydrolase, no gene assigned.
- ATP + D-Galactose <=> ADP + alpha-D-Galactose 1-phosphate + H+ in the cytoplasm. galactokinase (EC 2.7.1.6), no gene assigned.
- alpha-D-Galactose 1-phosphate + H+ + UTP <=> Diphosphate + UDPgalactose in the cytoplasm. galactose-1-phosphate uridylyltransferase (EC 2.7.7.12), no gene assigned.
- UDPglucose <=> UDPgalactose in the cytoplasm. UDPglucose 4-epimerase (EC 5.1.3.2), no gene assigned.
- alpha-D-Galactose 1-phosphate + UDPglucose <=> D-Glucose 1-phosphate + UDPgalactose in the cytoplasm. UDPglucose--hexose-1-phosphate uridylyltransferase (EC 2.7.7.12), no gene assigned.
- D-Glucose 1-phosphate + H+ + UTP <=> Diphosphate + UDPglucose in the cytoplasm. UTP-glucose-1-phosphate uridylyltransferase (EC 2.7.7.9), no gene assigned.
- D-Glucose 1-phosphate + H+ + UTP <=> Diphosphate + UDPglucose in the cytoplasm. UTP-glucose-1-phosphate uridylyltransferase (EC 2.7.7.9), no gene assigned.
- H2O + Melibiose <=> D-Galactose + D-Glucose in the cytoplasm. a-galactosidase (melibiose), no gene assigned.
- Galactosylglycerol + H2O <=> D-Galactose + Glycerol in the cytoplasm. Galactosylglycerol galactohydrolase, no gene assigned.
- H2O + melibiitol <=> D-Galactose + D-Sorbitol in the cytoplasm. Melibiitol galactohydrolase, no gene assigned.
- H2O + Raffinose <=> D-Galactose + Sucrose in the cytoplasm. Raffinose galactohydrolase, no gene assigned.
- H2O + Maltose <=> 2 D-Glucose in the cytoplasm. alpha-glucosidase (EC 3.2.1.20), no gene assigned.
- H2O + Maltose <=> 2 D-Glucose in the cytoplasm. alpha-glucosidase (EC 3.2.1.20), no gene assigned.
- H2O + Maltose <=> 2 D-Glucose in the cytoplasm. alpha-glucosidase (EC 3.2.1.20), no gene assigned.
- H2O + Maltose <=> 2 D-Glucose in the cytoplasm. alpha-glucosidase, no gene assigned.
- H2O + Maltose <=> 2 D-Glucose in the cytoplasm. alpha-glucosidase (EC 3.2.1.20), no gene assigned.
- H2O + Maltose <=> 2 D-Glucose in the cytoplasm. alpha-glucosidase (EC 3.2.1.20), no gene assigned.
- H2O + Maltose <=> 2 D-Glucose in the cytoplasm. alpha-glucosidase (EC 3.2.1.20), no gene assigned.